Rhodosporidium toruloides-GEM_v1.3.0 (SysBioChalmers/MESBcourse): Transport (part 11 of 17)
Organism: Rhodotorula toruloides NP11
2736 reactions and 194 genes.
The model file names no subsystems; reactions are grouped by the subsystem or pathway that their identifiers have in BiGG, VMH, KEGG or MetaCyc, so a group may be only a fragment of its pathway.

reaction | equation | compartment | EC | gene rule | PMID
PI 3,5-P2 phosphatase (1-16:0, 2-18:1), vacuolar membrane | 3.1697 prot_M7X4J7 [cytoplasm] + H2O [vacuolar membrane] + 1-phosphatidyl-1D-myo-inositol 3,5-bisphosphate (1-16:0, 2-18:1) [vacuolar membrane] -> phosphate [vacuolar membrane] + 1-phosphatidyl-1D-myo-inositol 3-phosphate (1-16:0, 2-18:1) [vacuolar membrane] | several | - | RHTO_02964 | -
1-phosphatidyl-1D-myo-inositol 3-phosphate (1-16:0, 2-18:1) transport, vacuolar membrane-Golgi membrane | 1-phosphatidyl-1D-myo-inositol 3-phosphate (1-16:0, 2-18:1) [vacuolar membrane] -> 1-phosphatidyl-1D-myo-inositol 3-phosphate (1-16:0, 2-18:1) [Golgi membrane] | several | - | - | -
PI 3-P phosphatase (1-16:0, 2-18:1), Golgi membrane | 3.1697 prot_M7X4J7 [cytoplasm] + H2O [Golgi membrane] + 1-phosphatidyl-1D-myo-inositol 3-phosphate (1-16:0, 2-18:1) [Golgi membrane] -> phosphate [Golgi membrane] + 1-phosphatidyl-1D-myo-inositol (1-16:0, 2-18:1) [Golgi membrane] | several | - | RHTO_02964 | -
1-phosphatidyl-1D-myo-inositol 3-phosphate (1-16:0, 2-18:1) transport, vacuolar membrane-Golgi membrane (reversible) | 1-phosphatidyl-1D-myo-inositol 3-phosphate (1-16:0, 2-18:1) [Golgi membrane] -> 1-phosphatidyl-1D-myo-inositol 3-phosphate (1-16:0, 2-18:1) [vacuolar membrane] | several | - | - | -
1-phosphatidyl-1D-myo-inositol 3-phosphate (1-16:0, 2-18:1) transport, vacuolar membrane-endoplasmic reticulum membrane | 1-phosphatidyl-1D-myo-inositol 3-phosphate (1-16:0, 2-18:1) [vacuolar membrane] -> 1-phosphatidyl-1D-myo-inositol 3-phosphate (1-16:0, 2-18:1) [endoplasmic reticulum membrane] | several | - | - | -
1-phosphatidyl-1D-myo-inositol 3-phosphate (1-16:0, 2-18:1) transport, vacuolar membrane-endoplasmic reticulum membrane (reversible) | 1-phosphatidyl-1D-myo-inositol 3-phosphate (1-16:0, 2-18:1) [endoplasmic reticulum membrane] -> 1-phosphatidyl-1D-myo-inositol 3-phosphate (1-16:0, 2-18:1) [vacuolar membrane] | several | - | - | -
1-phosphatidyl-1D-myo-inositol 3,5-bisphosphate (1-16:0, 2-18:1) transport, vacuolar membrane-cytoplasm | 1-phosphatidyl-1D-myo-inositol 3,5-bisphosphate (1-16:0, 2-18:1) [vacuolar membrane] -> 1-phosphatidyl-1D-myo-inositol 3,5-bisphosphate (1-16:0, 2-18:1) [cytoplasm] | several | - | - | -
1-phosphatidyl-1D-myo-inositol 3,5-bisphosphate (1-16:0, 2-18:1) transport, vacuolar membrane-cytoplasm (reversible) | 1-phosphatidyl-1D-myo-inositol 3,5-bisphosphate (1-16:0, 2-18:1) [cytoplasm] -> 1-phosphatidyl-1D-myo-inositol 3,5-bisphosphate (1-16:0, 2-18:1) [vacuolar membrane] | several | - | - | -
1-phosphatidyl-1D-myo-inositol 3,5-bisphosphate (1-16:0, 2-18:1) transport, vacuolar membrane-cell envelope | 1-phosphatidyl-1D-myo-inositol 3,5-bisphosphate (1-16:0, 2-18:1) [vacuolar membrane] -> 1-phosphatidyl-1D-myo-inositol 3,5-bisphosphate (1-16:0, 2-18:1) [cell envelope] | several | - | - | -
PI 3,5-P2 phosphatase (1-16:0, 2-18:1), cell envelope | 3.1697 prot_M7X4J7 [cytoplasm] + H2O [cell envelope] + 1-phosphatidyl-1D-myo-inositol 3,5-bisphosphate (1-16:0, 2-18:1) [cell envelope] -> phosphate [cell envelope] + 1-phosphatidyl-1D-myo-inositol 3-phosphate (1-16:0, 2-18:1) [cell envelope] | several | - | RHTO_02964 | -
PI 3-P phosphatase (1-16:0, 2-18:1), cell envelope | 3.1697 prot_M7X4J7 [cytoplasm] + H2O [cell envelope] + 1-phosphatidyl-1D-myo-inositol 3-phosphate (1-16:0, 2-18:1) [cell envelope] -> 1-phosphatidyl-1D-myo-inositol (1-16:0, 2-18:1) [cell envelope] + phosphate [cell envelope] | several | - | RHTO_02964 | -
phosphatidylinositol 4-kinase (1-16:0, 2-18:1), cell envelope | 9.8197 prot_M7XAF7 [cytoplasm] + ATP [cell envelope] + 1-phosphatidyl-1D-myo-inositol (1-16:0, 2-18:1) [cell envelope] -> H+ [cell envelope] + ADP [cell envelope] + 1-phosphatidyl-1D-myo-inositol 4-phosphate (1-16:0, 2-18:1) [cell envelope] | several | - | RHTO_02338 | -
PI 4-P 5-kinase (1-16:0, 2-18:1), cell envelope | 1.61914 prot_M7WPA3 [cytoplasm] + ATP [cell envelope] + 1-phosphatidyl-1D-myo-inositol 4-phosphate (1-16:0, 2-18:1) [cell envelope] -> H+ [cell envelope] + ADP [cell envelope] + 1-phosphatidyl-1D-myo-inositol 4,5-bisphosphate (1-16:0, 2-18:1) [cell envelope] | several | - | RHTO_00646 | -
PI 4,5-P2 phosphatase (1-16:0, 2-18:1), cell envelope | 3.1697 prot_M7X4J7 [cytoplasm] + 1-phosphatidyl-1D-myo-inositol 4,5-bisphosphate (1-16:0, 2-18:1) [cell envelope] + H2O [cell envelope] -> 1-phosphatidyl-1D-myo-inositol 4-phosphate (1-16:0, 2-18:1) [cell envelope] + phosphate [cell envelope] | several | - | RHTO_02964 | -
PI 4-P phosphatase (1-16:0, 2-18:1), cell envelope | 3.1697 prot_M7X4J7 [cytoplasm] + 1-phosphatidyl-1D-myo-inositol 4-phosphate (1-16:0, 2-18:1) [cell envelope] + H2O [cell envelope] -> 1-phosphatidyl-1D-myo-inositol (1-16:0, 2-18:1) [cell envelope] + phosphate [cell envelope] | several | - | RHTO_02964 | -
phosphatidylinositol 4-kinase (1-16:0, 2-18:1), cell envelope | 21.1475 prot_M7XXQ5 [cytoplasm] + ATP [cell envelope] + 1-phosphatidyl-1D-myo-inositol (1-16:0, 2-18:1) [cell envelope] -> H+ [cell envelope] + ADP [cell envelope] + 1-phosphatidyl-1D-myo-inositol 4-phosphate (1-16:0, 2-18:1) [cell envelope] | several | - | RHTO_02780 | -
1-phosphatidyl-1D-myo-inositol 4-phosphate (1-16:0, 2-18:1) transport, cell envelope-cytoplasm | 1-phosphatidyl-1D-myo-inositol 4-phosphate (1-16:0, 2-18:1) [cell envelope] -> 1-phosphatidyl-1D-myo-inositol 4-phosphate (1-16:0, 2-18:1) [cytoplasm] | several | - | - | -
1-phosphatidyl-1D-myo-inositol 4-phosphate (1-16:0, 2-18:1) transport, cell envelope-cytoplasm (reversible) | 1-phosphatidyl-1D-myo-inositol 4-phosphate (1-16:0, 2-18:1) [cytoplasm] -> 1-phosphatidyl-1D-myo-inositol 4-phosphate (1-16:0, 2-18:1) [cell envelope] | several | - | - | -
1-phosphatidyl-1D-myo-inositol 4-phosphate (1-16:0, 2-18:1) transport, cell envelope-endoplasmic reticulum membrane | 1-phosphatidyl-1D-myo-inositol 4-phosphate (1-16:0, 2-18:1) [cell envelope] -> 1-phosphatidyl-1D-myo-inositol 4-phosphate (1-16:0, 2-18:1) [endoplasmic reticulum membrane] | several | - | - | -
PI 4-P phosphatase (1-16:0, 2-18:1), endoplasmic reticulum membrane | 3.1697 prot_M7X4J7 [cytoplasm] + H2O [endoplasmic reticulum membrane] + 1-phosphatidyl-1D-myo-inositol 4-phosphate (1-16:0, 2-18:1) [endoplasmic reticulum membrane] -> phosphate [endoplasmic reticulum membrane] + 1-phosphatidyl-1D-myo-inositol (1-16:0, 2-18:1) [endoplasmic reticulum membrane] | several | - | RHTO_02964 | -
1-phosphatidyl-1D-myo-inositol (1-16:0, 2-18:1) transport, ER membrane-cell envelope | 1-phosphatidyl-1D-myo-inositol (1-16:0, 2-18:1) [endoplasmic reticulum membrane] -> 1-phosphatidyl-1D-myo-inositol (1-16:0, 2-18:1) [cell envelope] | several | - | - | -
phosphatidylinositol 4-kinase (1-16:0, 2-18:1), cell envelope | 13.5591 prot_M7WHH3 [cytoplasm] + ATP [cell envelope] + 1-phosphatidyl-1D-myo-inositol (1-16:0, 2-18:1) [cell envelope] -> H+ [cell envelope] + ADP [cell envelope] + 1-phosphatidyl-1D-myo-inositol 4-phosphate (1-16:0, 2-18:1) [cell envelope] | several | - | RHTO_03971 | -
PI phospholipase B (1-16:0, 2-18:1), cell envelope | 0.0099225 prot_M7X2Q1 [cytoplasm] + 1-phosphatidyl-1D-myo-inositol (1-16:0, 2-18:1) [cell envelope] + H2O [cell envelope] -> H+ [cell envelope] + oleate [cell envelope] + 1-acylglycerophosphoinositol (16:0) [cell envelope] | several | - | RHTO_04785 | -
1-phosphatidyl-1D-myo-inositol (1-16:0, 2-18:1) transport, ER membrane-cell envelope (reversible) | 1-phosphatidyl-1D-myo-inositol (1-16:0, 2-18:1) [cell envelope] -> 1-phosphatidyl-1D-myo-inositol (1-16:0, 2-18:1) [endoplasmic reticulum membrane] | several | - | - | -
1-phosphatidyl-1D-myo-inositol (1-16:0, 2-18:1) transport, ER membrane-nucleus | 1-phosphatidyl-1D-myo-inositol (1-16:0, 2-18:1) [endoplasmic reticulum membrane] -> 1-phosphatidyl-1D-myo-inositol (1-16:0, 2-18:1) [nucleus] | several | - | - | -
phosphatidylinositol 4-kinase (1-16:0, 2-18:1), nucleus | 13.5591 prot_M7WHH3 [cytoplasm] + ATP [nucleus] + 1-phosphatidyl-1D-myo-inositol (1-16:0, 2-18:1) [nucleus] -> ADP [nucleus] + H+ [nucleus] + 1-phosphatidyl-1D-myo-inositol 4-phosphate (1-16:0, 2-18:1) [nucleus] | several | - | RHTO_03971 | -
PI 4-P 5-kinase (1-16:0, 2-18:1), nucleus | 1.61914 prot_M7WPA3 [cytoplasm] + ATP [nucleus] + 1-phosphatidyl-1D-myo-inositol 4-phosphate (1-16:0, 2-18:1) [nucleus] -> ADP [nucleus] + H+ [nucleus] + 1-phosphatidyl-1D-myo-inositol 4,5-bisphosphate (1-16:0, 2-18:1) [nucleus] | several | - | RHTO_00646 | -
PI 4,5-P2 phospholipase C (1-16:0, 2-18:1), nucleus | 0.033748 prot_M7XIS4 [cytoplasm] + H2O [nucleus] + 1-phosphatidyl-1D-myo-inositol 4,5-bisphosphate (1-16:0, 2-18:1) [nucleus] -> 1D-myo-inositol 1,4,5-trisphosphate [nucleus] + H+ [nucleus] + diglyceride (1-16:0, 2-18:1) [nucleus] | several | - | RHTO_03876 | -
1-phosphatidyl-1D-myo-inositol 4,5-bisphosphate (1-16:0, 2-18:1) transport, cytoplasm-nucleus (reversible) | 1-phosphatidyl-1D-myo-inositol 4,5-bisphosphate (1-16:0, 2-18:1) [nucleus] -> 1-phosphatidyl-1D-myo-inositol 4,5-bisphosphate (1-16:0, 2-18:1) [cytoplasm] | several | - | - | -
1-phosphatidyl-1D-myo-inositol 4,5-bisphosphate (1-16:0, 2-18:1) transport, cytoplasm-cell envelope | 1-phosphatidyl-1D-myo-inositol 4,5-bisphosphate (1-16:0, 2-18:1) [cytoplasm] -> 1-phosphatidyl-1D-myo-inositol 4,5-bisphosphate (1-16:0, 2-18:1) [cell envelope] | several | - | - | -
1-phosphatidyl-1D-myo-inositol 4,5-bisphosphate (1-16:0, 2-18:1) transport, cytoplasm-cell envelope (reversible) | 1-phosphatidyl-1D-myo-inositol 4,5-bisphosphate (1-16:0, 2-18:1) [cell envelope] -> 1-phosphatidyl-1D-myo-inositol 4,5-bisphosphate (1-16:0, 2-18:1) [cytoplasm] | several | - | - | -
1-phosphatidyl-1D-myo-inositol 4,5-bisphosphate (1-16:0, 2-18:1) transport, cytoplasm-endoplasmic reticulum membrane | 1-phosphatidyl-1D-myo-inositol 4,5-bisphosphate (1-16:0, 2-18:1) [cytoplasm] -> 1-phosphatidyl-1D-myo-inositol 4,5-bisphosphate (1-16:0, 2-18:1) [endoplasmic reticulum membrane] | several | - | - | -
1-phosphatidyl-1D-myo-inositol 4,5-bisphosphate (1-16:0, 2-18:1) transport, cytoplasm-endoplasmic reticulum membrane (reversible) | 1-phosphatidyl-1D-myo-inositol 4,5-bisphosphate (1-16:0, 2-18:1) [endoplasmic reticulum membrane] -> 1-phosphatidyl-1D-myo-inositol 4,5-bisphosphate (1-16:0, 2-18:1) [cytoplasm] | several | - | - | -
1-phosphatidyl-1D-myo-inositol 4,5-bisphosphate (1-16:0, 2-18:1) transport, cytoplasm-nucleus | 1-phosphatidyl-1D-myo-inositol 4,5-bisphosphate (1-16:0, 2-18:1) [cytoplasm] -> 1-phosphatidyl-1D-myo-inositol 4,5-bisphosphate (1-16:0, 2-18:1) [nucleus] | several | - | - | -
1-phosphatidyl-1D-myo-inositol (1-16:0, 2-18:1) transport, ER membrane-nucleus (reversible) | 1-phosphatidyl-1D-myo-inositol (1-16:0, 2-18:1) [nucleus] -> 1-phosphatidyl-1D-myo-inositol (1-16:0, 2-18:1) [endoplasmic reticulum membrane] | several | - | - | -
1-phosphatidyl-1D-myo-inositol (1-16:0, 2-18:1) transport, ER membrane-cytoplasm | 1-phosphatidyl-1D-myo-inositol (1-16:0, 2-18:1) [endoplasmic reticulum membrane] -> 1-phosphatidyl-1D-myo-inositol (1-16:0, 2-18:1) [cytoplasm] | several | - | - | -
1-phosphatidyl-1D-myo-inositol (1-16:0, 2-18:1) transport, ER membrane-cytoplasm (reversible) | 1-phosphatidyl-1D-myo-inositol (1-16:0, 2-18:1) [cytoplasm] -> 1-phosphatidyl-1D-myo-inositol (1-16:0, 2-18:1) [endoplasmic reticulum membrane] | several | - | - | -
1-phosphatidyl-1D-myo-inositol (1-16:0, 2-18:1) [endoplasmic reticulum membrane] SLIME rxn | 1-phosphatidyl-1D-myo-inositol (1-16:0, 2-18:1) [endoplasmic reticulum membrane] -> 0.83706 1-phosphatidyl-1D-myo-inositol backbone [cytoplasm] + 0.25642 C16:0 chain [cytoplasm] + 0.28246 C18:1 chain [cytoplasm] | several | - | - | -
1-phosphatidyl-1D-myo-inositol 4-phosphate (1-16:0, 2-18:1) transport, cell envelope-endoplasmic reticulum membrane (reversible) | 1-phosphatidyl-1D-myo-inositol 4-phosphate (1-16:0, 2-18:1) [endoplasmic reticulum membrane] -> 1-phosphatidyl-1D-myo-inositol 4-phosphate (1-16:0, 2-18:1) [cell envelope] | several | - | - | -
1-phosphatidyl-1D-myo-inositol 3,5-bisphosphate (1-16:0, 2-18:1) transport, vacuolar membrane-cell envelope (reversible) | 1-phosphatidyl-1D-myo-inositol 3,5-bisphosphate (1-16:0, 2-18:1) [cell envelope] -> 1-phosphatidyl-1D-myo-inositol 3,5-bisphosphate (1-16:0, 2-18:1) [vacuolar membrane] | several | - | - | -
1-phosphatidyl-1D-myo-inositol (1-16:0, 2-18:1) transport, ER membrane-vacuolar membrane (reversible) | 1-phosphatidyl-1D-myo-inositol (1-16:0, 2-18:1) [vacuolar membrane] -> 1-phosphatidyl-1D-myo-inositol (1-16:0, 2-18:1) [endoplasmic reticulum membrane] | several | - | - | -
inositol transport | 6.4106 prot_M7WXG6 [cytoplasm] + H+ [extracellular] + myo-inositol [extracellular] -> H+ [cytoplasm] + myo-inositol [cytoplasm] | several | - | RHTO_00839 | -
iron (II) transport | 0.993844 prot_M7WUL3 [cytoplasm] + iron(2+) [extracellular] -> iron(2+) [cytoplasm] | several | - | RHTO_01378 | -
iron (II) transport | iron(2+) [cytoplasm] -> iron(2+) [mitochondrion] | several | - | - | -
Fe(II):NADP+ oxidoreductase (reversible) | 18.354 prot_M7WWK7 [cytoplasm] + H+ [cytoplasm] + 2 iron(2+) [cytoplasm] + NADP(+) [cytoplasm] -> NADPH [cytoplasm] + 2 iron(3+) [extracellular] | several | 1.16.1.7 | RHTO_00765 | -
Fe(II):NADP+ oxidoreductase | 24.2937 prot_M7WWK7 [cytoplasm] + NADPH [cytoplasm] + 2 iron(3+) [extracellular] -> H+ [cytoplasm] + 2 iron(2+) [cytoplasm] + NADP(+) [cytoplasm] | several | 1.16.1.7 | RHTO_00765 | -
Fe(II):NADP+ oxidoreductase (reversible) | 2.69624 prot_M7WKC9 [cytoplasm] + H+ [cytoplasm] + 2 iron(2+) [cytoplasm] + NADP(+) [cytoplasm] -> NADPH [cytoplasm] + 2 iron(3+) [extracellular] | several | 1.16.1.7 | RHTO_06556 | -
Fe(II):NADP+ oxidoreductase | 2.30217 prot_M7WKC9 [cytoplasm] + NADPH [cytoplasm] + 2 iron(3+) [extracellular] -> H+ [cytoplasm] + 2 iron(2+) [cytoplasm] + NADP(+) [cytoplasm] | several | 1.16.1.7 | RHTO_06556 | -
Fe(II):NADP+ oxidoreductase (reversible) | 18.354 prot_M7WWK7 [cytoplasm] + H+ [cytoplasm] + 2 iron(2+) [cytoplasm] + NADP(+) [cytoplasm] -> NADPH [cytoplasm] + 2 iron(3+) [vacuole] | several | 1.16.1.7 | RHTO_00765 | -
Fe(II):NADP+ oxidoreductase | 24.2937 prot_M7WWK7 [cytoplasm] + NADPH [cytoplasm] + 2 iron(3+) [vacuole] -> H+ [cytoplasm] + 2 iron(2+) [cytoplasm] + NADP(+) [cytoplasm] | several | 1.16.1.7 | RHTO_00765 | -
NADP(+) transport | NADP(+) [cytoplasm] -> NADP(+) [endoplasmic reticulum] | several | - | - | -
NADP(+) transport (reversible) | NADP(+) [endoplasmic reticulum] -> NADP(+) [cytoplasm] | several | - | - | -
NADP(+) transport, cytoplasm-ER membrane | NADP(+) [cytoplasm] -> NADP(+) [endoplasmic reticulum membrane] | several | - | - | -
NADP(+) transport, cytoplasm-ER membrane (reversible) | NADP(+) [endoplasmic reticulum membrane] -> NADP(+) [cytoplasm] | several | - | - | -
NADP(+) transport, cytoplasm-lipid particle | NADP(+) [cytoplasm] -> NADP(+) [lipid particle] | several | - | - | -
NADP(+) transport, cytoplasm-lipid particle (reversible) | NADP(+) [lipid particle] -> NADP(+) [cytoplasm] | several | - | - | -
isoamyl acetate transport | isoamyl acetate [cytoplasm] -> isoamyl acetate [extracellular] | several | - | - | -
isobutyl acetate transport | isobutyl acetate [cytoplasm] -> isobutyl acetate [extracellular] | several | - | - | -
L-aspartate transport | 6.11366 prot_M7WLA9 [cytoplasm] + H+ [vacuole] + L-aspartate [vacuole] -> H+ [cytoplasm] + L-aspartate [cytoplasm] | several | - | RHTO_02128 | -
L-aspartate transport (reversible) | 2.54217 prot_M7X7A7 [cytoplasm] + H+ [cytoplasm] + L-aspartate [cytoplasm] -> H+ [extracellular] + L-aspartate [extracellular] | several | - | RHTO_00393 | -
L-aspartate transport | 2.54217 prot_M7X7A7 [cytoplasm] + H+ [extracellular] + L-aspartate [extracellular] -> H+ [cytoplasm] + L-aspartate [cytoplasm] | several | - | RHTO_00393 | -
L-aspartate transport (reversible) | 1.29856 prot_M7X7B2 [cytoplasm] + H+ [cytoplasm] + L-aspartate [cytoplasm] -> H+ [extracellular] + L-aspartate [extracellular] | several | - | RHTO_00398 | -
L-aspartate transport | 1.29856 prot_M7X7B2 [cytoplasm] + H+ [extracellular] + L-aspartate [extracellular] -> H+ [cytoplasm] + L-aspartate [cytoplasm] | several | - | RHTO_00398 | -
L-aspartate transport (reversible) | 1.03768 prot_M7WWW3 [cytoplasm] + H+ [cytoplasm] + L-aspartate [cytoplasm] -> H+ [extracellular] + L-aspartate [extracellular] | several | - | RHTO_01079 | -
L-aspartate transport | 1.03768 prot_M7WWW3 [cytoplasm] + H+ [extracellular] + L-aspartate [extracellular] -> H+ [cytoplasm] + L-aspartate [cytoplasm] | several | - | RHTO_01079 | -
L-aspartate transport (reversible) | 2.89383 prot_M7WMG2 [cytoplasm] + H+ [cytoplasm] + L-aspartate [cytoplasm] -> H+ [extracellular] + L-aspartate [extracellular] | several | - | RHTO_01344 | -
L-aspartate transport | 2.89383 prot_M7WMG2 [cytoplasm] + H+ [extracellular] + L-aspartate [extracellular] -> H+ [cytoplasm] + L-aspartate [cytoplasm] | several | - | RHTO_01344 | -
L-aspartate transport (reversible) | 0.965101 prot_M7XD37 [cytoplasm] + H+ [cytoplasm] + L-aspartate [cytoplasm] -> H+ [extracellular] + L-aspartate [extracellular] | several | - | RHTO_01346 | -
L-aspartate transport | 0.965101 prot_M7XD37 [cytoplasm] + H+ [extracellular] + L-aspartate [extracellular] -> H+ [cytoplasm] + L-aspartate [cytoplasm] | several | - | RHTO_01346 | -
L-aspartate transport (reversible) | 2.68339 prot_M7WRR7 [cytoplasm] + H+ [cytoplasm] + L-aspartate [cytoplasm] -> H+ [extracellular] + L-aspartate [extracellular] | several | - | RHTO_02350 | -
L-aspartate transport | 2.68339 prot_M7WRR7 [cytoplasm] + H+ [extracellular] + L-aspartate [extracellular] -> H+ [cytoplasm] + L-aspartate [cytoplasm] | several | - | RHTO_02350 | -
L-aspartate transport (reversible) | 2.3417 prot_M7WSQ5 [cytoplasm] + H+ [cytoplasm] + L-aspartate [cytoplasm] -> H+ [extracellular] + L-aspartate [extracellular] | several | - | RHTO_07341 | -
L-aspartate transport | 2.3417 prot_M7WSQ5 [cytoplasm] + H+ [extracellular] + L-aspartate [extracellular] -> H+ [cytoplasm] + L-aspartate [cytoplasm] | several | - | RHTO_07341 | -
L-aspartate transport (reversible) | 1.60822 prot_M7WYM4 [cytoplasm] + H+ [cytoplasm] + L-aspartate [cytoplasm] -> H+ [extracellular] + L-aspartate [extracellular] | several | - | RHTO_07825 | -
L-aspartate transport | 1.60822 prot_M7WYM4 [cytoplasm] + H+ [extracellular] + L-aspartate [extracellular] -> H+ [cytoplasm] + L-aspartate [cytoplasm] | several | - | RHTO_07825 | -
L-aspartate transport (reversible) | 0.833387 prot_M7XGP3 [cytoplasm] + H+ [cytoplasm] + L-aspartate [cytoplasm] -> H+ [extracellular] + L-aspartate [extracellular] | several | - | RHTO_07915 | -
L-aspartate transport | 0.833387 prot_M7XGP3 [cytoplasm] + H+ [extracellular] + L-aspartate [extracellular] -> H+ [cytoplasm] + L-aspartate [cytoplasm] | several | - | RHTO_07915 | -
aspartate-glutamate transporter | L-aspartate [cytoplasm] + L-glutamate [peroxisome] -> L-aspartate [peroxisome] + L-glutamate [cytoplasm] | several | - | - | -
aspartate-glutamate transporter (reversible) | L-aspartate [peroxisome] + L-glutamate [cytoplasm] -> L-aspartate [cytoplasm] + L-glutamate [peroxisome] | several | - | - | -
aspartate-glutamate transporter | 1.74126 prot_M7WMP3 [cytoplasm] + L-aspartate [mitochondrion] + L-glutamate [cytoplasm] -> L-aspartate [cytoplasm] + L-glutamate [mitochondrion] | several | - | RHTO_04513 | -
L-glutamate transport | 1.74126 prot_M7WMP3 [cytoplasm] + L-glutamate [cytoplasm] -> L-glutamate [mitochondrion] | several | - | RHTO_04513 | -
L-glutamate transport (reversible) | 1.6757 prot_M7X7A7 [cytoplasm] + H+ [cytoplasm] + L-glutamate [cytoplasm] -> H+ [extracellular] + L-glutamate [extracellular] | several | - | RHTO_00393 | -
L-glutamate transport | 1.6757 prot_M7X7A7 [cytoplasm] + H+ [extracellular] + L-glutamate [extracellular] -> H+ [cytoplasm] + L-glutamate [cytoplasm] | several | - | RHTO_00393 | -
L-glutamate transport (reversible) | 0.801126 prot_M7X7B2 [cytoplasm] + H+ [cytoplasm] + L-glutamate [cytoplasm] -> H+ [extracellular] + L-glutamate [extracellular] | several | - | RHTO_00398 | -
L-glutamate transport | 0.801126 prot_M7X7B2 [cytoplasm] + H+ [extracellular] + L-glutamate [extracellular] -> H+ [cytoplasm] + L-glutamate [cytoplasm] | several | - | RHTO_00398 | -
L-glutamate transport (reversible) | 0.693937 prot_M7WWW3 [cytoplasm] + H+ [cytoplasm] + L-glutamate [cytoplasm] -> H+ [extracellular] + L-glutamate [extracellular] | several | - | RHTO_01079 | -
L-glutamate transport | 0.693937 prot_M7WWW3 [cytoplasm] + H+ [extracellular] + L-glutamate [extracellular] -> H+ [cytoplasm] + L-glutamate [cytoplasm] | several | - | RHTO_01079 | -
L-glutamate transport (reversible) | 2.16409 prot_M7WMG2 [cytoplasm] + H+ [cytoplasm] + L-glutamate [cytoplasm] -> H+ [extracellular] + L-glutamate [extracellular] | several | - | RHTO_01344 | -
L-glutamate transport | 2.16409 prot_M7WMG2 [cytoplasm] + H+ [extracellular] + L-glutamate [extracellular] -> H+ [cytoplasm] + L-glutamate [cytoplasm] | several | - | RHTO_01344 | -
L-glutamate transport (reversible) | 0.649443 prot_M7XD37 [cytoplasm] + H+ [cytoplasm] + L-glutamate [cytoplasm] -> H+ [extracellular] + L-glutamate [extracellular] | several | - | RHTO_01346 | -
L-glutamate transport | 0.649443 prot_M7XD37 [cytoplasm] + H+ [extracellular] + L-glutamate [extracellular] -> H+ [cytoplasm] + L-glutamate [cytoplasm] | several | - | RHTO_01346 | -
L-glutamate transport (reversible) | 1.79339 prot_M7WRR7 [cytoplasm] + H+ [cytoplasm] + L-glutamate [cytoplasm] -> H+ [extracellular] + L-glutamate [extracellular] | several | - | RHTO_02350 | -
L-glutamate transport | 1.79339 prot_M7WRR7 [cytoplasm] + H+ [extracellular] + L-glutamate [extracellular] -> H+ [cytoplasm] + L-glutamate [cytoplasm] | several | - | RHTO_02350 | -
L-glutamate transport (reversible) | 1.53156 prot_M7WSQ5 [cytoplasm] + H+ [cytoplasm] + L-glutamate [cytoplasm] -> H+ [extracellular] + L-glutamate [extracellular] | several | - | RHTO_07341 | -
L-glutamate transport | 1.53156 prot_M7WSQ5 [cytoplasm] + H+ [extracellular] + L-glutamate [extracellular] -> H+ [cytoplasm] + L-glutamate [cytoplasm] | several | - | RHTO_07341 | -
L-glutamate transport (reversible) | 1.18471 prot_M7WYM4 [cytoplasm] + H+ [cytoplasm] + L-glutamate [cytoplasm] -> H+ [extracellular] + L-glutamate [extracellular] | several | - | RHTO_07825 | -
L-glutamate transport | 1.18471 prot_M7WYM4 [cytoplasm] + H+ [extracellular] + L-glutamate [extracellular] -> H+ [cytoplasm] + L-glutamate [cytoplasm] | several | - | RHTO_07825 | -
L-glutamate transport (reversible) | 0.560888 prot_M7XGP3 [cytoplasm] + H+ [cytoplasm] + L-glutamate [cytoplasm] -> H+ [extracellular] + L-glutamate [extracellular] | several | - | RHTO_07915 | -
L-glutamate transport | 0.560888 prot_M7XGP3 [cytoplasm] + H+ [extracellular] + L-glutamate [extracellular] -> H+ [cytoplasm] + L-glutamate [cytoplasm] | several | - | RHTO_07915 | -
L-glutamate transport | L-glutamate [cytoplasm] -> L-glutamate [nucleus] | several | - | - | -
L-glutamate transport (reversible) | L-glutamate [nucleus] -> L-glutamate [cytoplasm] | several | - | - | -
L-cystine transport | 3.51414 prot_M7WS10 [cytoplasm] + H+ [vacuole] + L-cystine [vacuole] -> H+ [cytoplasm] + L-cystine [cytoplasm] | several | - | RHTO_02462 | -
L-glutamate transport | 6.20234 prot_M7WLA9 [cytoplasm] + H+ [vacuole] + L-glutamate [vacuole] -> H+ [cytoplasm] + L-glutamate [cytoplasm] | several | - | RHTO_02128 | -
L-lactate transport | 21.0089 prot_M7X0Q8 [cytoplasm] + (S)-lactate [extracellular] + H+ [extracellular] -> (S)-lactate [cytoplasm] + H+ [cytoplasm] | several | - | RHTO_06945 | -
L-lactate transport | 21.0089 prot_M7X0Q8 [cytoplasm] + (S)-lactate [cytoplasm] -> (S)-lactate [mitochondrion] | several | - | RHTO_06945 | -
L-lactate transport (reversible) | 21.0089 prot_M7X0Q8 [cytoplasm] + (S)-lactate [mitochondrion] -> (S)-lactate [cytoplasm] | several | - | RHTO_06945 | -
maltose transport | 9.15985 prot_M7X6W5 [cytoplasm] + H+ [extracellular] + maltose [extracellular] -> H+ [cytoplasm] + maltose [cytoplasm] | several | - | RHTO_00228 | -
maltose transport | 2.34158 prot_M7WCN7 [cytoplasm] + H+ [extracellular] + maltose [extracellular] -> H+ [cytoplasm] + maltose [cytoplasm] | several | - | RHTO_06636 | -
NAD transport | 0.623209 prot_M7XSR7 [cytoplasm] + NAD [cytoplasm] -> NAD [mitochondrion] | several | - | RHTO_07590 | -
NAD transport | 0.623209 prot_M7XSR7 [cytoplasm] + dAMP [mitochondrion] + NAD [cytoplasm] -> dAMP [cytoplasm] + NAD [mitochondrion] | several | - | RHTO_07590 | -
NAD transport | 0.348364 prot_M7XSR7 [cytoplasm] + AMP [mitochondrion] + NAD [cytoplasm] -> AMP [cytoplasm] + NAD [mitochondrion] | several | - | RHTO_07590 | -
NAD transport | 0.623209 prot_M7XSR7 [cytoplasm] + dGMP [mitochondrion] + NAD [cytoplasm] -> dGMP [cytoplasm] + NAD [mitochondrion] | several | - | RHTO_07590 | -
ornithine transport | 5.36452 prot_M7XKE6 [cytoplasm] + H+ [cytoplasm] + ornithine [mitochondrion] -> H+ [mitochondrion] + ornithine [cytoplasm] | several | - | RHTO_06343 | -
orntithine transport (reversible) | 1.33836 prot_M7X7A7 [cytoplasm] + H+ [cytoplasm] + ornithine [cytoplasm] -> H+ [extracellular] + ornithine [extracellular] | several | - | RHTO_00393 | -
orntithine transport | 1.33836 prot_M7X7A7 [cytoplasm] + H+ [extracellular] + ornithine [extracellular] -> H+ [cytoplasm] + ornithine [cytoplasm] | several | - | RHTO_00393 | -
orntithine transport (reversible) | 0.440059 prot_M7XGP3 [cytoplasm] + H+ [cytoplasm] + ornithine [cytoplasm] -> H+ [extracellular] + ornithine [extracellular] | several | - | RHTO_07915 | -
orntithine transport | 0.440059 prot_M7XGP3 [cytoplasm] + H+ [extracellular] + ornithine [extracellular] -> H+ [cytoplasm] + ornithine [cytoplasm] | several | - | RHTO_07915 | -
orntithine transport (reversible) | 0.636016 prot_M7X7B2 [cytoplasm] + H+ [cytoplasm] + ornithine [cytoplasm] -> H+ [extracellular] + ornithine [extracellular] | several | - | RHTO_00398 | -
orntithine transport | 0.636016 prot_M7X7B2 [cytoplasm] + H+ [extracellular] + ornithine [extracellular] -> H+ [cytoplasm] + ornithine [cytoplasm] | several | - | RHTO_00398 | -
orntithine transport (reversible) | 0.564012 prot_M7WWW3 [cytoplasm] + H+ [cytoplasm] + ornithine [cytoplasm] -> H+ [extracellular] + ornithine [extracellular] | several | - | RHTO_01079 | -
orntithine transport | 0.564012 prot_M7WWW3 [cytoplasm] + H+ [extracellular] + ornithine [extracellular] -> H+ [cytoplasm] + ornithine [cytoplasm] | several | - | RHTO_01079 | -
orntithine transport (reversible) | 1.70805 prot_M7WMG2 [cytoplasm] + H+ [cytoplasm] + ornithine [cytoplasm] -> H+ [extracellular] + ornithine [extracellular] | several | - | RHTO_01344 | -
orntithine transport | 1.70805 prot_M7WMG2 [cytoplasm] + H+ [extracellular] + ornithine [extracellular] -> H+ [cytoplasm] + ornithine [cytoplasm] | several | - | RHTO_01344 | -
orntithine transport (reversible) | 0.542893 prot_M7XD37 [cytoplasm] + H+ [cytoplasm] + ornithine [cytoplasm] -> H+ [extracellular] + ornithine [extracellular] | several | - | RHTO_01346 | -
orntithine transport | 0.542893 prot_M7XD37 [cytoplasm] + H+ [extracellular] + ornithine [extracellular] -> H+ [cytoplasm] + ornithine [cytoplasm] | several | - | RHTO_01346 | -
orntithine transport (reversible) | 1.51357 prot_M7WRR7 [cytoplasm] + H+ [cytoplasm] + ornithine [cytoplasm] -> H+ [extracellular] + ornithine [extracellular] | several | - | RHTO_02350 | -
orntithine transport | 1.51357 prot_M7WRR7 [cytoplasm] + H+ [extracellular] + ornithine [extracellular] -> H+ [cytoplasm] + ornithine [cytoplasm] | several | - | RHTO_02350 | -
orntithine transport (reversible) | 14.032 prot_M7WQ41 [cytoplasm] + H+ [cytoplasm] + ornithine [cytoplasm] -> H+ [extracellular] + ornithine [extracellular] | several | - | RHTO_03793 | -
orntithine transport | 14.032 prot_M7WQ41 [cytoplasm] + H+ [extracellular] + ornithine [extracellular] -> H+ [cytoplasm] + ornithine [cytoplasm] | several | - | RHTO_03793 | -
orntithine transport (reversible) | 1.25164 prot_M7WSQ5 [cytoplasm] + H+ [cytoplasm] + ornithine [cytoplasm] -> H+ [extracellular] + ornithine [extracellular] | several | - | RHTO_07341 | -
orntithine transport | 1.25164 prot_M7WSQ5 [cytoplasm] + H+ [extracellular] + ornithine [extracellular] -> H+ [cytoplasm] + ornithine [cytoplasm] | several | - | RHTO_07341 | -
orntithine transport (reversible) | 0.926962 prot_M7WYM4 [cytoplasm] + H+ [cytoplasm] + ornithine [cytoplasm] -> H+ [extracellular] + ornithine [extracellular] | several | - | RHTO_07825 | -
orntithine transport | 0.926962 prot_M7WYM4 [cytoplasm] + H+ [extracellular] + ornithine [extracellular] -> H+ [cytoplasm] + ornithine [cytoplasm] | several | - | RHTO_07825 | -
phosphate transport | 0.894803 prot_M7XE22 [cytoplasm] + H+ [extracellular] + phosphate [extracellular] -> H+ [cytoplasm] + phosphate [cytoplasm] | several | - | RHTO_01284 | -
phosphate transport | 1.62086 prot_M7XMT8 [cytoplasm] + H+ [extracellular] + phosphate [extracellular] -> H+ [cytoplasm] + phosphate [cytoplasm] | several | - | RHTO_01558 | -
phosphate transport | 0.84226 prot_M7XU68 [cytoplasm] + H+ [extracellular] + phosphate [extracellular] -> H+ [cytoplasm] + phosphate [cytoplasm] | several | - | RHTO_06822 | -
phosphate transport (reversible) | 0.894803 prot_M7XE22 [cytoplasm] + H+ [cytoplasm] + phosphate [cytoplasm] -> H+ [extracellular] + phosphate [extracellular] | several | - | RHTO_01284 | -
phosphate transport (reversible) | 1.62086 prot_M7XMT8 [cytoplasm] + H+ [cytoplasm] + phosphate [cytoplasm] -> H+ [extracellular] + phosphate [extracellular] | several | - | RHTO_01558 | -
phosphate transport (reversible) | 0.84226 prot_M7XU68 [cytoplasm] + H+ [cytoplasm] + phosphate [cytoplasm] -> H+ [extracellular] + phosphate [extracellular] | several | - | RHTO_06822 | -
phosphate transport | 0.468101 prot_M7XPD8 [cytoplasm] + H+ [cytoplasm] + phosphate [cytoplasm] -> H+ [mitochondrion] + phosphate [mitochondrion] | several | - | RHTO_00172 | -
phosphate transport | 0.574948 prot_M7X6Q6 [cytoplasm] + H+ [cytoplasm] + phosphate [cytoplasm] -> H+ [mitochondrion] + phosphate [mitochondrion] | several | - | RHTO_00474 | -
S-adenosyl-L-methionine transport | 0.886067 prot_M7WWW3 [cytoplasm] + H+ [extracellular] + S-adenosyl-L-methionine [extracellular] -> H+ [cytoplasm] + S-adenosyl-L-methionine [cytoplasm] | several | - | RHTO_01079 | -
S-adenosyl-L-methionine transport | 1.62144 prot_M7X1B7 [cytoplasm] + S-adenosyl-L-methionine [cytoplasm] -> S-adenosyl-L-methionine [mitochondrion] | several | - | RHTO_06115 | -
S-adenosyl-L-methionine transport (reversible) | 1.62144 prot_M7X1B7 [cytoplasm] + S-adenosyl-L-methionine [mitochondrion] -> S-adenosyl-L-methionine [cytoplasm] | several | - | RHTO_06115 | -
S-adenosyl-L-methionine transport, cytoplasm-ER membrane | S-adenosyl-L-methionine [cytoplasm] -> S-adenosyl-L-methionine [endoplasmic reticulum membrane] | several | - | - | -
S-adenosyl-L-methionine transport, cytoplasm-ER membrane (reversible) | S-adenosyl-L-methionine [endoplasmic reticulum membrane] -> S-adenosyl-L-methionine [cytoplasm] | several | - | - | -
S-adenosyl-L-methionine transport | 2.33836 prot_M7WRR7 [cytoplasm] + H+ [extracellular] + S-adenosyl-L-methionine [extracellular] -> H+ [cytoplasm] + S-adenosyl-L-methionine [cytoplasm] | several | - | RHTO_02350 | -
S-methylmethionine permease | 1.22413 prot_M7WWW3 [cytoplasm] + H+ [extracellular] + S-methyl-L-methionine [extracellular] -> H+ [cytoplasm] + S-methyl-L-methionine [cytoplasm] | several | - | RHTO_01079 | -
S-methylmethionine permease | 3.25603 prot_M7WRR7 [cytoplasm] + H+ [extracellular] + S-methyl-L-methionine [extracellular] -> H+ [cytoplasm] + S-methyl-L-methionine [cytoplasm] | several | - | RHTO_02350 | -
sodium proton antiporter | 0.936975 prot_M7XMU3 [cytoplasm] + H+ [extracellular] + sodium [cytoplasm] -> H+ [cytoplasm] + sodium [extracellular] | several | - | RHTO_02942 | -
sodium proton antiporter | 1.18171 prot_M7WJ34 [cytoplasm] + H+ [extracellular] + sodium [cytoplasm] -> H+ [cytoplasm] + sodium [extracellular] | several | - | RHTO_03431 | -
sodium proton antiporter | 1.85922 prot_M7WZ43 [cytoplasm] + H+ [extracellular] + sodium [cytoplasm] -> H+ [cytoplasm] + sodium [extracellular] | several | - | RHTO_07452 | -
sodium proton antiporter (reversible) | 0.936975 prot_M7XMU3 [cytoplasm] + H+ [cytoplasm] + sodium [extracellular] -> H+ [extracellular] + sodium [cytoplasm] | several | - | RHTO_02942 | -
sodium proton antiporter (reversible) | 1.18171 prot_M7WJ34 [cytoplasm] + H+ [cytoplasm] + sodium [extracellular] -> H+ [extracellular] + sodium [cytoplasm] | several | - | RHTO_03431 | -
sodium proton antiporter (reversible) | 1.85922 prot_M7WZ43 [cytoplasm] + H+ [cytoplasm] + sodium [extracellular] -> H+ [extracellular] + sodium [cytoplasm] | several | - | RHTO_07452 | -
sulfate uniport | 1.33421 prot_M7X6A7 [cytoplasm] + sulphate [extracellular] -> sulphate [cytoplasm] | several | - | RHTO_00048 | -
Putative sulfate transporter YPR003C | 1.06249 prot_M7WFJ5 [cytoplasm] + sulphate [cytoplasm] -> sulphate [endoplasmic reticulum] | several | - | RHTO_05139 | -
Putative sulfate transporter YPR003C (reversible) | 1.06249 prot_M7WFJ5 [cytoplasm] + sulphate [endoplasmic reticulum] -> sulphate [cytoplasm] | several | - | RHTO_05139 | -
sulfate uniport | 1.19246 prot_M7XJH7 [cytoplasm] + sulphate [extracellular] -> sulphate [cytoplasm] | several | - | RHTO_03549 | -
sulfite transport | 2.6887 prot_M7WCG1 [cytoplasm] + sulphite [cytoplasm] -> sulphite [extracellular] | several | - | RHTO_07681 | -
thiamine transport | 5.18381 prot_M7XU21 [cytoplasm] + H+ [extracellular] + thiamine [extracellular] -> H+ [cytoplasm] + thiamine [cytoplasm] | several | - | RHTO_06782 | -
UDPgalactose transport | 0.894568 prot_M7WLZ9 [cytoplasm] + UDP-D-galactose [cytoplasm] -> UDP-D-galactose [Golgi] | several | - | RHTO_05239 | -
uracil transport | 26.2979 prot_M7WUV3 [cytoplasm] + H+ [extracellular] + uracil [extracellular] -> H+ [cytoplasm] + uracil [cytoplasm] | several | - | RHTO_01705 | -
uridine transport | 7.26733 prot_M7WUV3 [cytoplasm] + H+ [extracellular] + uridine [extracellular] -> H+ [cytoplasm] + uridine [cytoplasm] | several | - | RHTO_01705 | -
UTP/UMP antiport | 1.49492 prot_M7XWH8 [cytoplasm] + 2 H+ [cytoplasm] + UMP [mitochondrion] + UTP [cytoplasm] -> 2 H+ [mitochondrion] + UMP [cytoplasm] + UTP [mitochondrion] | several | - | RHTO_04787 | -
UMP transport | UMP [cytoplasm] -> UMP [nucleus] | several | - | - | -
UMP transport (reversible) | UMP [nucleus] -> UMP [cytoplasm] | several | - | - | -
water diffusion | 0.621847 prot_M7WL99 [cytoplasm] + H2O [extracellular] -> H2O [cytoplasm] | several | - | RHTO_05733 | -
water diffusion | 0.607651 prot_M7WKR7 [cytoplasm] + H2O [extracellular] -> H2O [cytoplasm] | several | - | RHTO_05734 | -
water diffusion (reversible) | 0.621847 prot_M7WL99 [cytoplasm] + H2O [cytoplasm] -> H2O [extracellular] | several | - | RHTO_05733 | -
water diffusion (reversible) | 0.607651 prot_M7WKR7 [cytoplasm] + H2O [cytoplasm] -> H2O [extracellular] | several | - | RHTO_05734 | -
acetylcarnitine transport | O-acetylcarnitine [peroxisome] -> O-acetylcarnitine [cytoplasm] | several | - | - | -
carnithine-acetylcarnithine carrier | 0.0264433 prot_M7WMH0 [cytoplasm] + (R)-carnitine [mitochondrion] + O-acetylcarnitine [cytoplasm] -> (R)-carnitine [cytoplasm] + O-acetylcarnitine [mitochondrion] | several | - | RHTO_01354 | -
L-carnitine transport (reversible) | 13.5525 prot_M7WQ41 [cytoplasm] + (R)-carnitine [cytoplasm] -> (R)-carnitine [extracellular] | several | - | RHTO_03793 | -
L-carnitine transport | 13.5525 prot_M7WQ41 [cytoplasm] + (R)-carnitine [extracellular] -> (R)-carnitine [cytoplasm] | several | - | RHTO_03793 | -
carnitine transport | (R)-carnitine [cytoplasm] -> (R)-carnitine [peroxisome] | several | - | - | -
carnitine-acetylcarnitine carrier | (R)-carnitine [cytoplasm] + O-acetylcarnitine [peroxisome] -> (R)-carnitine [peroxisome] + O-acetylcarnitine [cytoplasm] | several | - | - | -
O-acetylcarnintine transport into mitochondria | O-acetylcarnitine [cytoplasm] -> O-acetylcarnitine [mitochondrion] | several | - | - | -
ADP transport | ADP [cytoplasm] -> ADP [nucleus] | several | - | - | -
ADP transport (reversible) | ADP [nucleus] -> ADP [cytoplasm] | several | - | - | -
ADP transport | ADP [cytoplasm] -> ADP [endoplasmic reticulum] | several | - | - | -
ADP transport (reversible) | ADP [endoplasmic reticulum] -> ADP [cytoplasm] | several | - | - | -
AMP transport | AMP [nucleus] -> AMP [cytoplasm] | several | - | - | -
AMP transport (reversible) | AMP [cytoplasm] -> AMP [nucleus] | several | - | - | -
ATP diffusion | ATP [cytoplasm] -> ATP [nucleus] | several | - | - | -
ATP diffusion (reversible) | ATP [nucleus] -> ATP [cytoplasm] | several | - | - | -
ATP transport | ATP [cytoplasm] -> ATP [endoplasmic reticulum] | several | - | - | -